Sinorhizobium_meliloti_1021_SEED_model (yw595/SEED), a genome-scale metabolic model of Sinorhizobium meliloti 1021: subsystems with one or two reactions

Fermentations: Mixed acid
1. ATP:acetate phosphotransferase, EC 2.7.2.15
   ATP + Acetate + H+ <-> ADP + Acetylphosphate  (cytosol)
   Genes: peg.5485
2. Ethanol:NAD+ oxidoreductase, EC 1.1.1.1
   NAD + Ethanol <-> NADH + H+ + Acetaldehyde  (cytosol)
   Genes: (peg.3743) or (peg.3986)

Dihydroxyacetone kinases
1. ATP:glycerone phosphotransferase, EC 2.7.1.29
   ATP + Glycerone <-> ADP + Glycerone-phosphate  (cytosol)
   Genes: (peg.4932) or (peg.4933) or (peg.4934) or (peg.4935) or (peg.6094)

Lactose and Galactose Uptake and Utilization
1. Lactose galactohydrolase, EC 3.2.1.23
   H2O + LACT <-> D-Glucose + Galactose  (cytosol)
   Genes: peg.5726

Methicillin resistance in Staphylococci
1. UDP-N-acetylmuramoyl-L-alanyl-D-glutamate:meso-2,6-, EC 6.3.2.13
   ATP + meso-2,6-Diaminopimelate + UDP-N-acetylmuramoyl-L-alanyl-D-glutamate -> ADP + Phosphate + H+ + UDP-N-acetylmuramoyl-L-alanyl-D-gamma-glutamyl-meso-2-6-diaminopimelate  (cytosol)
   Genes: peg.3475

L-Arabinose utilization
1. L-Arabinonate hydro-lyase, EC 4.2.1.25
   L-Arabinonate -> H2O + 2-Dehydro-3-deoxy-L-pentonate  (cytosol)
   Genes: peg.5819

Xylose utilization
1. D-Xylose ketol-isomerase, EC 5.3.1.5
   Xylose <-> D-Lyxulose  (cytosol)
   Genes: peg.4188
2. D-Xylonate hydro-lyase, EC 4.2.1.82
   D-Xylonate -> H2O + 2-Dehydro-3-deoxy-D-xylonate  (cytosol)
   Genes: peg.126

Lysine degradation
1. L-Lysine 2,3-aminomutase, EC 5.4.3.2
   L-Lysine <-> L-beta-Lysine  (cytosol)
   Genes: peg.1569
2. L-Lysine carboxy-lyase, EC 4.1.1.18
   L-Lysine + H+ -> CO2 + Cadaverine  (cytosol)
   Genes: peg.361

Aromatic amino acid degradation
1. Phenylpyruvate:oxygen oxidoreductase (hydroxylating,decarboxylating), EC 1.13.11.27
   O2 + Phenylpyruvate -> CO2 + 2-Hydroxyphenylacetate  (cytosol)
   Genes: (peg.4236) or (peg.6128)
2. rxn01203, EC 4.1.2.-
   2,4-Dihydroxyhept-2-enedioate -> Pyruvate + 4-Oxobutanoate  (cytosol)
   Genes: peg.1310

Protein Acetylation and Deacetylation in Bacteria
1. Acetate:CoA ligase (AMP-forming), EC 6.2.1.1
   ATP + CoA + Acetate + H+ <-> PPi + AMP + Acetyl-CoA  (cytosol)
   Genes: (peg.3925) or (peg.4621 and peg.4623)

Di-Inositol-Phosphate biosynthesis
1. myo-Inositol 1-phosphate phosphahydrolase, EC 3.1.3.25
   H2O + Inositol 1-phosphate -> Phosphate + H+ + L-Inositol  (cytosol)
   Genes: (peg.4072) or (peg.4983)
2. 1L-myo-Inositol-1-phosphate lyase (isomerizing), EC 5.5.1.4
   Inositol 1-phosphate <-> D-glucose-6-phosphate  (cytosol)
   Genes: peg.4874

Methylcitrate cycle
1. Propanoate:CoA ligase (AMP-forming), EC 6.2.1.1
   PPi + Propionyladenylate -> ATP + H+ + Propionate  (cytosol)
   Genes: (peg.3925) or (peg.4621 and peg.4623)
2. Propinol adenylate:CoA ligase (AMP-forming), EC 6.2.1.1
   CoA + Propionyladenylate -> AMP + Propionyl-CoA  (cytosol)
   Genes: (peg.3925) or (peg.4621 and peg.4623)

Glycine cleavage system
1. glycine:lipoylprotein oxidoreductase (decarboxylating and, EC 1.4.4.2
   Glycine + H+ + Lipoylprotein -> CO2 + S-Aminomethyldihydrolipoylprotein  (cytosol)
   Genes: peg.2841
2. S-aminomethyldihydrolipoylprotein:(6S)-tetrahydrofolate, EC 2.1.2.10
   Tetrahydrofolate + S-Aminomethyldihydrolipoylprotein -> NH3 + 5-10-Methylenetetrahydrofolate + Dihydrolipolprotein  (cytosol)
   Genes: peg.2842 and peg.2843

Protection from Reactive Oxygen Species
1. hydrogen-peroxide:hydrogen-peroxide oxidoreductase, EC 1.11.1.21, 1.11.1.6
   2 H2O2 -> 2 H2O + O2  (cytosol)
   Genes: (peg.1286) or (peg.2058) or (peg.4645)

Biotin biosynthesis
1. 6-Carboxyhexanoyl-CoA:L-alanine C-carboxyhexanoyltransferase, EC 2.3.1.47
   L-Alanine + H+ + Pimeloyl-CoA -> CoA + CO2 + 8-Amino-7-oxononanoate  (cytosol)
   Genes: peg.1870
2. Biotin:CoA ligase (AMP-forming), EC 6.2.1.11
   PPi + Biotinyl-5-AMP -> ATP + H+ + BIOT  (cytosol)
   Genes: peg.2574

Trehalose Biosynthesis
1. UDPglucose:D-glucose-6-phosphate 1-alpha-D-glucosyltransferase, EC 2.4.1.15
   UDP-glucose + D-glucose-6-phosphate <-> UDP + Trehalose 6-phosphate  (cytosol)
   Genes: peg.125

Fermentations: Lactate
1. D-Xylulose 5-phosphate D-glyceraldehyde-3-phosphate-lyase, EC 4.1.2.9
   Phosphate + H+ + D-Xylulose5-phosphate -> H2O + Glyceraldehyde3-phosphate + Acetylphosphate  (cytosol)
   Genes: (peg.1400) or (peg.587)
2. D-Fructose-6-phosphate D-erythrose-4-phosphate-lyase, EC 4.1.2.9
   Phosphate + H+ + D-fructose-6-phosphate <-> H2O + Acetylphosphate + D-Erythrose4-phosphate  (cytosol)
   Genes: (peg.1400) or (peg.587)

Fructose utilization
1. ATP:D-fructose 6-phosphotransferase, EC 2.7.1.1
   ATP + D-Fructose <-> ADP + D-fructose-6-phosphate  (cytosol)
   Genes: (peg.1773) or (peg.1776)

Glyoxylate bypass
1. 4-Hydroxy-2-oxoglutarate glyoxylate-lyase, EC 4.1.3.16
   4-Hydroxy-2-oxoglutarate <-> Pyruvate + Glyoxalate  (cytosol)
   Genes: (peg.3849) or (peg.4178)
2. L-Malate glyoxylate-lyase (CoA-acetylating), EC 4.1.3.2
   H2O + Acetyl-CoA + Glyoxalate -> CoA + H+ + L-Malate  (cytosol)
   Genes: peg.1356

D-Tagatose and Galactitol Utilization
1. Galactitol-1-phosphate:NAD oxidoreductase, EC 1.1.1.-, 1.1.1.251
   NAD + Galactitol 1-phosphate <-> NADH + H+ + D-Tagatose 6-phosphate  (cytosol)
   Genes: peg.5781

Menaquinone and Phylloquinone Biosynthesis
1. rxn04674, EC 2.1.1.-
   S-Adenosyl-L-methionine + Demethylphylloquinone -> S-Adenosyl-homocysteine + H+ + Vitamin K1  (cytosol)
   Genes: peg.1658

Lipid A-Ara4N pathway ( Polymyxin resistance )
1. UDPglucose:NAD+ oxidoreductase, EC 1.1.1.22
   H2O + 2 NAD + UDP-glucose <-> 2 NADH + 3 H+ + UDPglucuronate  (cytosol)
   Genes: peg.2376

Respiratory dehydrogenases 1
1. (S)-Lactate:ferricytochrome-c 2-oxidoreductase, EC 1.1.2.3
   2 Cytochrome c3+ + L-Lactate <-> Pyruvate + 2 H+ + 2 Cytochrome c2+  (cytosol)
   Genes: (peg.1748) or (peg.216) or (peg.3586) or (peg.5778)
2. rxn00847, EC 1.1.99.8
   Pyrroloquinoline-quinone + Methanol -> Formaldehyde + PQQH2  (cytosol)
   Genes: peg.4808

Glu-tRNA(Gln) transamidation
1. L-Glutamate:tRNA(Glu) ligase (AMP-forming), EC 6.1.1.24
   ATP + L-Glutamate + H+ + tRNA-Glu -> PPi + AMP + L-Glutamyl-tRNA-Glu  (cytosol)
   Genes: peg.4197

Chorismate Synthesis
1. Chorismate pyruvatemutase, EC 5.4.99.5
   Chorismate -> Prephenate  (cytosol)
   Genes: peg.4535

tRNA modification Archaea Henri
1. GTP 7,8-8,9-dihydrolase, EC 3.5.4.16
   H2O + GTP -> Formate + H+ + 7,8-Dihydroneopterin 3'-triphosphate  (cytosol)
   Genes: peg.2714

Alanine biosynthesis
1. L-Alanine racemase, EC 5.1.1.1
   L-Alanine <-> D-Alanine  (cytosol)
   Genes: peg.2421
2. L-Valine:2-oxoglutarate aminotransferase, EC 2.6.1.6
   2-Oxoglutarate + L-Valine <-> L-Glutamate + 3-Methyl-2-oxobutanoate  (cytosol)
   Genes: (peg.1515) or (peg.2265)

Teichoic and lipoteichoic acids biosynthesis
1. Undecaprenyl-diphosphate phosphohydrolase, EC 3.6.1.27
   H2O + Bactoprenyl diphosphate -> Phosphate + H+ + Undecaprenylphosphate  (cytosol)
   Genes: peg.1622

D-ribose utilization
1. ATP:D-ribose 5-phosphotransferase, EC 2.7.1.15
   ATP + D-Ribose <-> ADP + ribose-5-phosphate  (cytosol)
   Genes: peg.1711
2. D-Ribose-5-phosphate ketol-isomerase, EC 5.3.1.6
   ribose-5-phosphate <-> D-Ribulose5-phosphate  (cytosol)
   Genes: (peg.3150) or (peg.3519) or (peg.4992)

Carotenoids
1. Dimethylallyl-diphosphate:isopentenyl-diphosphate, EC 2.5.1.10
   Isopentenyldiphosphate + DMAPP -> PPi + Geranyldiphosphate  (cytosol)
   Genes: (peg.2140) or (peg.4561)
2. Geranyl-diphosphate:isopentenyl-diphosphate geranyltrans-transferase, EC 2.5.1.10
   Isopentenyldiphosphate + Geranyldiphosphate -> PPi + Farnesyldiphosphate  (cytosol)
   Genes: (peg.2140) or (peg.4561)

Nudix proteins (nucleoside triphosphate hydrolases)
1. dUTP nucleotidohydrolase, EC 3.6.1.23
   H2O + dUTP -> PPi + dUMP  (cytosol)
   Genes: (peg.1639) or (peg.2761)

One-carbon metabolism by tetrahydropterines
1. 10-Formyltetrahydrofolate amidohydrolase, EC 3.5.1.10
   H2O + 10-Formyltetrahydrofolate -> Formate + H+ + Tetrahydrofolate  (cytosol)
   Genes: (peg.1166) or (peg.1392) or (peg.4230)
2. 5-Formyltetrahydrofolate cyclo-ligase (ADP-forming), EC 6.3.3.2
   ATP + 5-Formyltetrahydrofolate -> ADP + Phosphate + 5-10-Methenyltetrahydrofolate  (cytosol)
   Genes: (peg.1369) or (peg.4052)

Threonine anaerobic catabolism gene cluster
1. ATP:acetate phosphotransferase, EC 2.7.2.1
   ATP + H+ + Propionate <-> ADP + Propionyl phosphate  (cytosol)
   Genes: peg.5485

N-linked Glycosylation in Bacteria
1. UDPglucose 4-epimerase, EC 5.1.3.2
   UDP-glucose <-> UDP-galactose  (cytosol)
   Genes: (peg.1850) or (peg.380) or (peg.4041) or (peg.5076) or (peg.5274) or (peg.5367) or (peg.5700)

Fructooligosaccharides(FOS) and Raffinose Utilization
1. alpha-D-Glucoside glucohydrolase, EC 3.2.1.22
   H2O + Melibiose <-> D-Glucose + Galactose  (cytosol)
   Genes: (peg.6197) or (peg.6202)

Phenylalanine synthesis
1. Prephenate hydro-lyase (decarboxylating), EC 4.2.1.91
   H+ + Prephenate -> H2O + CO2 + Phenylpyruvate  (cytosol)
   Genes: peg.1518

Glutathione synthesis
1. L-Glutamate:L-cysteine gamma-ligase (ADP-forming), EC 6.3.2.2
   ATP + L-Glutamate + L-Cysteine -> ADP + Phosphate + H+ + gamma-Glutamylcysteine  (cytosol)
   Genes: peg.2064
2. gamma-L-Glutamyl-L-cysteine:glycine ligase (ADP-forming), EC 6.3.2.3
   ATP + Glycine + gamma-Glutamylcysteine -> ADP + Phosphate + GSH + H+  (cytosol)
   Genes: peg.1632

Glycerolipid and Glycerophospholipid Metabolism in Bacteria
1. Glycerol:NAD+ oxidoreductase, EC 1.1.1.2
   NAD + Glycerol <-> NADH + H+ + D-Glyceraldehyde  (cytosol)
   Genes: (peg.3743) or (peg.3986)
2. D-Glyceraldehyde:NAD+ oxidoreductase, EC 1.2.1.3
   H2O + NAD + D-Glyceraldehyde <-> NADH + 2 H+ + Glycerate  (cytosol)
   Genes: (peg.1015) or (peg.3645) or (peg.431)

Serine-glyoxylate cycle
1. L-Serine:pyruvate aminotransferase, EC 2.6.1.51
   Pyruvate + L-Serine <-> L-Alanine + Hydroxypyruvate  (cytosol)
   Genes: peg.814
2. 5,10-Methenyltetrahydrofolate 5-hydrolase(decyclizing), EC 6.3.4.3
   H2O + 5-10-Methenyltetrahydrofolate <-> H+ + 10-Formyltetrahydrofolate  (cytosol)
   Genes: (peg.1375) or (peg.1987) or (peg.3684)

Methionine Salvage
1. ATP:S5-methyl-5-thio-D-ribose 1-phosphotransferase, EC 2.7.1.100
   ATP + 5-Methylthio-D-ribose <-> ADP + methylthioribose-1-phosphate  (cytosol)
   Genes: peg.6170
2. 5-Methylthio-5-deoxy-D-ribose-1-phosphate ketol-isomerase, EC 5.3.1.23
   methylthioribose-1-phosphate <-> methylthioribulose-1-phosphate  (cytosol)
   Genes: peg.6171

Siderophore enterobactin biosynthesis and ferric enterbactin transport
1. Isochorismate pyruvate-hydrolase, EC 3.3.2.1
   H2O + Isochorismate -> Pyruvate + 2,3-Dihydroxy-2,3-dihydrobenzoate  (cytosol)
   Genes: peg.947

Propanediol utilization
1. acetyl-CoA:phosphate acetyltransferase, EC 2.3.1.8
   Phosphate + H+ + Propionyl-CoA <-> CoA + Propionyl phosphate  (cytosol)
   Genes: peg.5607

Formate dehydrogenase
1. Formate:NAD+ oxidoreductase, EC 1.2.1.2
   NAD + Formate -> NADH + CO2  (cytosol)
   Genes: (peg.1) or (peg.2) or (peg.3) or (peg.4302)

tRNA processing
1. Uracil hydro-lyase (adding D-ribose 5-phosphate), EC 4.2.1.70
   Uracil + ribose-5-phosphate <-> H2O + Pseudouridine 5'-phosphate  (cytosol)
   Genes: (peg.1535 and peg.1715) or (peg.2683 and peg.4019)

Terminal cytochrome C oxidases
1. Ferrocytochrome-c:oxygen oxidoreductase, EC 1.9.3.1
   O2 + 4 H+ + 4 Cytochrome c2+ <-> 2 H2O + 4 Cytochrome c3+  (cytosol)
   Genes: (peg.2198) or (peg.2199) or (peg.2203) or (peg.320) or (peg.321 and peg.322 and peg.323) or (peg.3810 and peg.3811 and peg.3812 and peg.3813) or (peg.410) or (peg.411) or (peg.412 and peg.413) or (peg.5581) or (peg.5583) or (peg.662 and peg.663 and peg.664 and peg.665)

Transport of Nickel and Cobalt
1. Urea amidohydrolase, EC 3.5.1.5
   H2O + 2 H+ + Urea -> CO2 + 2 NH3  (cytosol)
   Genes: peg.3764 and peg.3767 and peg.3769 and peg.3770 and peg.3759 and peg.3758 and peg.3757

Glyoxylate Synthesis
1. Isocitrate glyoxylate-lyase, EC 4.1.3.1
   Isocitrate <-> Succinate + Glyoxalate  (cytosol)
   Genes: peg.2006